gapfilled_cpd00015_c0 (C-CoMP-STC/GEM-mit1002): Naphthalene degradation
Organism: an organism or community that the file does not name
3 reactions.
The model file names no subsystems; reactions are grouped by the subsystem or pathway that their identifiers have in BiGG, VMH, KEGG or MetaCyc, so a group may be only a fragment of its pathway.

- H2O + NAD + Salicylaldehyde <-> NADH + 2 H+ + SALC in the cytosol. salicylaldehyde:NAD+ oxidoreductase (EC 1.2.1.-, 1.2.1.65), no gene assigned.
- NADH + O2 + H+ + Naphthalene -> NAD + cis-1,2-Dihydronaphthalene-1,2-diol in the cytosol. naphthalene,NADH:oxygen oxidoreductase (1,2-hydroxylating) (EC 1.14.12.12), no gene assigned.
- NAD + cis-1,2-Dihydronaphthalene-1,2-diol -> NADH + H+ + 1,2-Naphthalenediol in the cytosol. cis-1,2-dihydronaphthalene-1,2-diol:NAD+ 1,2-oxidoreductase (EC 1.3.1.29), no gene assigned.